# Cardiolipin Biosynthesis CL(14:0/14:1(9Z)/18:2(9Z,12Z)/20:4(8Z,11Z,14Z,17Z)) (SMP0096387, PW097410)

Organism: Drosophila melanogaster
Category: Metabolic

## Summary
Cardiolipin (CL) is an important component of the inner mitochondrial membrane where it constitutes about 20% of the total lipid composition. It is essential for the optimal function of numerous enzymes that are involved in mitochondrial energy metabolism (Wikipedia). Cardiolipin biosynthesis occurs mainly in the mitochondria, but there also exists an alternative synthesis route for CDP-diacylglycerol that takes place in the endoplasmic reticulum. This second route may supplement this pathway. All membrane-localized enzymes are coloured dark green in the image. First, dihydroxyacetone phosphate (or glycerone phosphate) from glycolysis is used by the cytosolic enzyme glycerol-3-phosphate dehydrogenase [NAD(+)] to synthesize sn-glycerol 3-phosphate. Second, the mitochondrial outer membrane enzyme glycerol-3-phosphate acyltransferase esterifies an acyl-group to the sn-1 position of sn-glycerol 3-phosphate to form 1-acyl-sn-glycerol 3-phosphate (lysophosphatidic acid or LPA). Third, the enzyme 1-acyl-sn-glycerol-3-phosphate acyltransferase converts LPA into phosphatidic acid (PA or 1,2-diacyl-sn-glycerol 3-phosphate) by esterifying an acyl-group to the sn-2 position of the glycerol backbone. PA is then transferred to the inner mitochondrial membrane to continue cardiolipin synthesis. Fourth, magnesium-dependent phosphatidate cytidylyltransferase catalyzes the conversion of PA into CDP-diacylglycerol. Fifth, CDP-diacylglycerol--glycerol-3-phosphate 3-phosphatidyltransferase synthesizes phosphatidylglycerophosphate (PGP). Sixth, phosphatidylglycerophosphatase and protein-tyrosine phosphatase dephosphorylates PGP to form phosphatidylglycerol (PG). Last, cardiolipin synthase catalyzes the synthesis of cardiolipin by transferring a phosphatidyl group from a second CDP-diacylglycerol to PG. It requires a divalent metal cation cofactor.

## Steps
1. NADH + Dihydroxyacetone phosphate + Hydrogen Ion => NAD + Glycerol 3-phosphate; catalyst: Glycerol-3-phosphate dehydrogenase [NAD(+)], cytoplasmic (Gpdh)
2. Tetradecanoyl-CoA + Glycerol 3-phosphate => Coenzyme A + LPA(14:0/0:0); catalyst: BcDNA.GH07066 (mino)
3. LPA(14:0/0:0) + Myristoleoyl-CoA => Coenzyme A + PA(14:0/14:1(9Z)); catalyst: 1-acyl-sn-glycerol-3-phosphate acyltransferase (Agpat1)
4. Transport: PA(14:0/14:1(9Z)) [Mitochondrial Outer Membrane] => PA(14:0/14:1(9Z)) [Mitochondrial Inner Membrane]
5. PA(14:0/14:1(9Z)) + Cytidine triphosphate => CDP-DG(14:0/14:1(9Z)) + Pyrophosphate; catalyst: Phosphatidate cytidylyltransferase (CdsA-RA); EC 2.7.7.41
6. CDP-DG(14:0/14:1(9Z)) + Glycerol 3-phosphate => Cytidine monophosphate + PGP(14:0/14:1(9Z)); catalyst: CDP-diacylglycerol--glycerol-3-phosphate 3-phosphatidyltransferase (PL D); EC 2.7.8.5
7. Water + PGP(14:0/14:1(9Z)) => PG(14:0/14:1(9Z)) + Phosphate; catalyst: Phosphatidylglycerophosphatase and protein-tyrosine phosphatase 1 (PTPMT1)
8. CDP-DG(18:2(9Z,12Z)/20:4(8Z,11Z,14Z,17Z)) + PG(14:0/14:1(9Z)) => Cytidine monophosphate + CL(14:0/14:1(9Z)/18:2(9Z,12Z)/20:4(8Z,11Z,14Z,17Z)); catalyst: Probable cardiolipin synthase (CMP-forming) (CLS)

## Linked pathways
Glycolysis via Dihydroxyacetone phosphate

## Proteins
Phosphatidate cytidylyltransferase (CdsA-RA, B6IDT4); BcDNA.GH07066 (mino, Q9Y137); 1-acyl-sn-glycerol-3-phosphate acyltransferase (Agpat1, Q9VYJ4); Glycerol-3-phosphate dehydrogenase [NAD(+)], cytoplasmic (Gpdh, Q9VML0); CDP-diacylglycerol--glycerol-3-phosphate 3-phosphatidyltransferase (PL D, Q9VE36); Phosphatidylglycerophosphatase and protein-tyrosine phosphatase 1 (PTPMT1, Q9VCI6); Probable cardiolipin synthase (CMP-forming) (CLS, Q9VBN4)

## Metabolites
CDP-DG(14:0/14:1(9Z)); CDP-DG(18:2(9Z,12Z)/20:4(8Z,11Z,14Z,17Z)); CL(14:0/14:1(9Z)/18:2(9Z,12Z)/20:4(8Z,11Z,14Z,17Z)); Coenzyme A; Cytidine monophosphate; Cytidine triphosphate; Dihydroxyacetone phosphate; Glycerol 3-phosphate; Hydrogen Ion; LPA(14:0/0:0); Myristoleoyl-CoA; NAD; NADH; PA(14:0/14:1(9Z)); PG(14:0/14:1(9Z)); PGP(14:0/14:1(9Z)); Phosphate; Pyrophosphate; Tetradecanoyl-CoA; Water